One subsystem of blankName (saracardoso/Metabolic_Models), a genome-scale metabolic model of Homo sapiens: 4034 reactions and 586 genes (part 6 of 22).

791. MAR05626
   glutamine [extracellular] + Na+ [extracellular] + proline [cytosol] → glutamine [cytosol] + Na+ [cytosol] + proline [extracellular]
   Genes: SLC7A6 or SLC7A5
   Evidence: PMID 14770309, 14770310
   MetaNetX MNXR105645

792. MAR05769
   glutamine [cytosol] + Na+ [extracellular] + valine [extracellular] → glutamine [extracellular] + Na+ [cytosol] + valine [cytosol]
   Genes: SLC7A6
   Evidence: PMID 14770309, 14770310
   MetaNetX MNXR105771

793. MAR05628
   glutamine [extracellular] + Na+ [extracellular] + valine [cytosol] → glutamine [cytosol] + Na+ [cytosol] + valine [extracellular]
   Genes: SLC7A6 or SLC7A5
   Evidence: PMID 14770309, 14770310
   MetaNetX MNXR105646

794. MAR05784
   glutamine [cytosol] + Na+ [extracellular] + threonine [extracellular] → glutamine [extracellular] + Na+ [cytosol] + threonine [cytosol]
   Genes: SLC7A6 or SLC1A5
   Evidence: PMID 14770309, 14770310
   MetaNetX MNXR104839

795. MAR05629
   glutamine [extracellular] + Na+ [extracellular] + threonine [cytosol] → glutamine [cytosol] + Na+ [cytosol] + threonine [extracellular]
   Genes: SLC7A6 or SLC1A5
   Evidence: PMID 14770309, 14770310
   MetaNetX MNXR100255

796. MAR05799
   glutamine [cytosol] + homoserine [extracellular] + Na+ [extracellular] → glutamine [extracellular] + homoserine [cytosol] + Na+ [cytosol]
   Genes: SLC7A6
   Evidence: PMID 14770309, 14770310
   MetaNetX MNXR105796

797. MAR05630
   glutamine [extracellular] + homoserine [cytosol] + Na+ [extracellular] → glutamine [cytosol] + homoserine [extracellular] + Na+ [cytosol]
   Genes: SLC7A6 or SLC7A5
   Evidence: PMID 14770309, 14770310
   MetaNetX MNXR105647

798. MAR05814
   glutamine [cytosol] + isoleucine [extracellular] + Na+ [extracellular] → glutamine [extracellular] + isoleucine [cytosol] + Na+ [cytosol]
   Genes: SLC7A6
   Evidence: PMID 14770309, 14770310
   MetaNetX MNXR105811

799. MAR05631
   glutamine [extracellular] + isoleucine [cytosol] + Na+ [extracellular] → glutamine [cytosol] + isoleucine [extracellular] + Na+ [cytosol]
   Genes: SLC7A6 or SLC7A5
   Evidence: PMID 14770309, 14770310
   MetaNetX MNXR105648

800. MAR05909
   glutamine [cytosol] + lysine [extracellular] → glutamine [extracellular] + lysine [cytosol]
   Genes: SLC7A9 and SLC7A6 and SLC3A1
   Evidence: PMID 14770309, 14770310
   MetaNetX MNXR105905

801. MAR05837
   glutamine [extracellular] + lysine [cytosol] + Na+ [extracellular] → glutamine [cytosol] + lysine [extracellular] + Na+ [cytosol]
   Genes: SLC7A6
   Evidence: PMID 14770309, 14770310
   MetaNetX MNXR105834

802. MAR05941
   glutamine [cytosol] + ornithine [extracellular] → glutamine [extracellular] + ornithine [cytosol]
   Genes: SLC7A9 and SLC7A6 and SLC3A1
   Evidence: PMID 14770309, 14770310
   MetaNetX MNXR105936

803. MAR05839
   glutamine [extracellular] + Na+ [extracellular] + ornithine [cytosol] → glutamine [cytosol] + Na+ [cytosol] + ornithine [extracellular]
   Genes: SLC7A6
   Evidence: PMID 14770309, 14770310
   MetaNetX MNXR105836

804. MAR05957
   glutamine [cytosol] + histidine [extracellular] → glutamine [extracellular] + histidine [cytosol]
   Genes: SLC7A9 and SLC7A6 and SLC3A1
   Evidence: PMID 14770309, 14770310
   MetaNetX MNXR105951

805. MAR05840
   glutamine [extracellular] + histidine [cytosol] + Na+ [extracellular] → glutamine [cytosol] + histidine [extracellular] + Na+ [cytosol]
   Genes: SLC7A6
   Evidence: PMID 14770309, 14770310
   MetaNetX MNXR105837

806. MAR05101
   glutamine [cytosol] + H+ [inner mitochondria] → glutamine [mitochondria] + H+ [mitochondria]
   Evidence: PMID 11004451, 2015813
   MetaNetX MNXR100259 Closed in the default model.

807. MAR05102
   glutamine [mitochondria] + H+ [inner mitochondria] → glutamine [cytosol] + H+ [mitochondria]
   MetaNetX MNXR100259 Closed in the default model.

808. L-Glutamine Transport via Electroneutral Transporter
   glutamine [cytosol] → glutamine [mitochondria]
   MetaNetX MNXR100259

809. MAR05958
   histidine [extracellular] + serine [cytosol] → histidine [cytosol] + serine [extracellular]
   Genes: SLC7A9 and SLC7A6 and SLC3A1
   Evidence: PMID 14770309, 14770310
   MetaNetX MNXR105952

810. MAR05845
   histidine [cytosol] + Na+ [extracellular] + serine [extracellular] → histidine [extracellular] + Na+ [cytosol] + serine [cytosol]
   Genes: SLC7A6
   Evidence: PMID 14770309, 14770310
   MetaNetX MNXR105841

811. MAR05959
   histidine [extracellular] + methionine [cytosol] → histidine [cytosol] + methionine [extracellular]
   Genes: SLC7A9 and SLC7A6 and SLC3A1
   Evidence: PMID 14770309, 14770310
   MetaNetX MNXR105953

812. MAR05850
   histidine [cytosol] + methionine [extracellular] + Na+ [extracellular] → histidine [extracellular] + methionine [cytosol] + Na+ [cytosol]
   Genes: SLC7A6
   Evidence: PMID 14770309, 14770310
   MetaNetX MNXR105846

813. MAR05960
   histidine [extracellular] + tryptophan [cytosol] → histidine [cytosol] + tryptophan [extracellular]
   Genes: SLC7A9 and SLC7A6 and SLC3A1
   Evidence: PMID 14770309, 14770310
   MetaNetX MNXR105954

814. MAR05855
   histidine [cytosol] + Na+ [extracellular] + tryptophan [extracellular] → histidine [extracellular] + Na+ [cytosol] + tryptophan [cytosol]
   Genes: SLC7A6
   Evidence: PMID 14770309, 14770310
   MetaNetX MNXR105851

815. MAR05961
   histidine [extracellular] + phenylalanine [cytosol] → histidine [cytosol] + phenylalanine [extracellular]
   Genes: SLC7A9 and SLC7A6 and SLC3A1
   Evidence: PMID 14770309, 14770310
   MetaNetX MNXR105955

816. MAR05860
   histidine [cytosol] + Na+ [extracellular] + phenylalanine [extracellular] → histidine [extracellular] + Na+ [cytosol] + phenylalanine [cytosol]
   Genes: SLC7A6
   Evidence: PMID 14770309, 14770310
   MetaNetX MNXR105856

817. MAR05962
   histidine [extracellular] + tyrosine [cytosol] → histidine [cytosol] + tyrosine [extracellular]
   Genes: SLC7A9 and SLC7A6 and SLC3A1
   Evidence: PMID 14770309, 14770310
   MetaNetX MNXR105956

818. MAR05865
   histidine [cytosol] + Na+ [extracellular] + tyrosine [extracellular] → histidine [extracellular] + Na+ [cytosol] + tyrosine [cytosol]
   Genes: SLC7A6
   Evidence: PMID 14770309, 14770310
   MetaNetX MNXR105861

819. MAR05964
   histidine [extracellular] + leucine [cytosol] → histidine [cytosol] + leucine [extracellular]
   Genes: SLC7A9 and SLC7A6 and SLC3A1
   Evidence: PMID 14770309, 14770310
   MetaNetX MNXR105958

820. MAR05875
   histidine [cytosol] + leucine [extracellular] + Na+ [extracellular] → histidine [extracellular] + leucine [cytosol] + Na+ [cytosol]
   Genes: SLC7A6
   Evidence: PMID 14770309, 14770310
   MetaNetX MNXR105871

821. MAR05965
   histidine [extracellular] + proline [cytosol] → histidine [cytosol] + proline [extracellular]
   Genes: SLC7A9 and SLC7A6 and SLC3A1
   Evidence: PMID 14770309, 14770310
   MetaNetX MNXR105959

822. MAR05880
   histidine [cytosol] + Na+ [extracellular] + proline [extracellular] → histidine [extracellular] + Na+ [cytosol] + proline [cytosol]
   Genes: SLC7A6
   Evidence: PMID 14770309, 14770310
   MetaNetX MNXR105876

823. MAR05967
   histidine [extracellular] + valine [cytosol] → histidine [cytosol] + valine [extracellular]
   Genes: SLC7A9 and SLC7A6 and SLC3A1
   Evidence: PMID 14770309, 14770310
   MetaNetX MNXR105961

824. MAR05890
   histidine [cytosol] + Na+ [extracellular] + valine [extracellular] → histidine [extracellular] + Na+ [cytosol] + valine [cytosol]
   Genes: SLC7A6
   Evidence: PMID 14770309, 14770310
   MetaNetX MNXR105886

825. MAR05968
   histidine [extracellular] + threonine [cytosol] → histidine [cytosol] + threonine [extracellular]
   Genes: SLC7A9 and SLC7A6 and SLC3A1
   Evidence: PMID 14770309, 14770310
   MetaNetX MNXR105962

826. MAR05895
   histidine [cytosol] + Na+ [extracellular] + threonine [extracellular] → histidine [extracellular] + Na+ [cytosol] + threonine [cytosol]
   Genes: SLC7A6
   Evidence: PMID 14770309, 14770310
   MetaNetX MNXR105891

827. MAR05969
   histidine [extracellular] + homoserine [cytosol] → histidine [cytosol] + homoserine [extracellular]
   Genes: SLC7A9 and SLC7A6 and SLC3A1
   Evidence: PMID 14770309, 14770310
   MetaNetX MNXR105963

828. MAR05900
   histidine [cytosol] + homoserine [extracellular] + Na+ [extracellular] → histidine [extracellular] + homoserine [cytosol] + Na+ [cytosol]
   Genes: SLC7A6
   Evidence: PMID 14770309, 14770310
   MetaNetX MNXR105896

829. MAR05970
   histidine [extracellular] + isoleucine [cytosol] → histidine [cytosol] + isoleucine [extracellular]
   Genes: SLC7A9 and SLC7A6 and SLC3A1
   Evidence: PMID 14770309, 14770310
   MetaNetX MNXR105964

830. MAR05905
   histidine [cytosol] + isoleucine [extracellular] + Na+ [extracellular] → histidine [extracellular] + isoleucine [cytosol] + Na+ [cytosol]
   Genes: SLC7A6
   Evidence: PMID 14770309, 14770310
   MetaNetX MNXR105901

831. MAR06384
   H+ [cytosol] + histidine [extracellular] + Na+ [extracellular] → H+ [extracellular] + histidine [cytosol] + Na+ [cytosol]
   Genes: SLC38A5 or SLC38A2 or SLC6A14
   Evidence: PMID 12845534
   MetaNetX MNXR100646

832. MAR06303
   H+ [cytosol] + histidine [cytosol] + lysine [mitochondria] → H+ [mitochondria] + histidine [mitochondria] + lysine [cytosol]
   Genes: SLC25A2
   Evidence: PMID 14598172
   MetaNetX MNXR106277 Closed in the default model.

833. MAR06304
   histidine [mitochondria] + lysine [cytosol] + H+ [inner mitochondria] → H+ [mitochondria] + histidine [cytosol] + lysine [mitochondria]
   Genes: SLC25A2
   Evidence: PMID 14598172
   MetaNetX MNXR106285 Closed in the default model.

834. MAR06313
   H+ [cytosol] + histidine [cytosol] + ornithine [mitochondria] → H+ [mitochondria] + histidine [mitochondria] + ornithine [cytosol]
   Genes: SLC25A15 or SLC25A2
   Evidence: PMID 14598172
   MetaNetX MNXR106284 Closed in the default model.

835. MAR06314
   histidine [mitochondria] + ornithine [cytosol] + H+ [inner mitochondria] → H+ [mitochondria] + histidine [cytosol] + ornithine [mitochondria]
   Genes: SLC25A15 or SLC25A2
   Evidence: PMID 14598172
   MetaNetX MNXR106287 Closed in the default model.

836. MAR06316
   citrulline [mitochondria] + histidine [cytosol] + H+ [inner mitochondria] → citrulline [cytosol] + H+ [mitochondria] + histidine [mitochondria]
   Genes: SLC25A2
   Evidence: PMID 14598172
   MetaNetX MNXR106291 Closed in the default model.

837. MAR06305
   citrulline [cytosol] + H+ [cytosol] + lysine [mitochondria] → citrulline [mitochondria] + H+ [mitochondria] + lysine [cytosol]
   Genes: SLC25A2
   Evidence: PMID 14598172
   MetaNetX MNXR106278 Closed in the default model.

838. MAR06306
   citrulline [mitochondria] + lysine [cytosol] + H+ [inner mitochondria] → citrulline [cytosol] + H+ [mitochondria] + lysine [mitochondria]
   Genes: SLC25A2
   Evidence: PMID 14598172
   MetaNetX MNXR106289 Closed in the default model.

839. MAR06315
   citrulline [cytosol] + histidine [mitochondria] + H+ [inner mitochondria] → citrulline [mitochondria] + H+ [mitochondria] + histidine [cytosol]
   Genes: SLC25A2
   Evidence: PMID 14598172
   MetaNetX MNXR106288 Closed in the default model.

840. MAR06317
   citrulline [mitochondria] + ornithine [cytosol] + H+ [inner mitochondria] → citrulline [cytosol] + H+ [mitochondria] + ornithine [mitochondria]
   Genes: SLC25A15 or SLC25A2
   Evidence: PMID 14598172

841. MAR06318
   citrulline [cytosol] + H+ [cytosol] + ornithine [mitochondria] → citrulline [mitochondria] + H+ [mitochondria] + ornithine [cytosol]
   Genes: SLC25A15 or SLC25A2
   Evidence: PMID 14598172 Closed in the default model.

842. MAR06327
   citrulline [mitochondria] + H+ [inner mitochondria] → citrulline [cytosol] + H+ [mitochondria]
   Genes: SLC25A15 or SLC25A2
   Evidence: PMID 14598172, 8132483
   MetaNetX MNXR96735 Closed in the default model.

843. Citrulline Mitochondrial Transport via Proton Antiport, EC 3.2.1.14
   citrulline [mitochondria] ⇌ citrulline [cytosol]
   Genes: SLC25A15 or SLC25A2
   Evidence: PMID 14598172
   MetaNetX MNXR96735

844. Amino Acid-Polyamine-Organocation (Apc) Tcdb:2.A.3.8.15
   citrulline [cytosol] + ornithine [extracellular] → citrulline [extracellular] + ornithine [cytosol]
   Genes: SLC7A9
   Evidence: PMID 14770309, 14770310
   MetaNetX MNXR105405 Closed in the default model.

845. MAR05579
   lysine [cytosol] + ornithine [extracellular] ⇌ lysine [extracellular] + ornithine [cytosol]
   Genes: SLC7A6 or SLC7A5
   Evidence: PMID 14770309, 14770310
   MetaNetX MNXR105607

846. MAR05071
   lysine [extracellular] → lysine [cytosol]
   Genes: SLC7A2 or SLC38A4 or SLC7A1 or SLC7A3
   Evidence: PMID 17466261, 7718542, 10049700, 10072483, 10391915, 10574970, 11004451, 11311135, 11389679, 11557028, 11564694, 11742812, 11827462, 12117417, 12824232, 14574404, 14770310, 7690540, 9751058, 9759917, 12883891, 16288981, 1904693, 4424190, 6432599, 9868191, 15465786, 16082501
   MetaNetX MNXR101269 Closed in the default model.

847. MAR05842
   lysine [cytosol] + Na+ [extracellular] + serine [extracellular] → lysine [extracellular] + Na+ [cytosol] + serine [cytosol]
   Genes: SLC7A6 or SLC3A1 or SLC7A7
   Evidence: PMID 14770309, 14770310
   MetaNetX MNXR104345 Closed in the default model.

848. MAR05910
   lysine [extracellular] + serine [cytosol] → lysine [cytosol] + serine [extracellular]
   Genes: SLC7A9 and SLC7A6 and SLC3A1
   Evidence: PMID 14770309, 14770310
   MetaNetX MNXR105906

849. MAR05847
   lysine [cytosol] + methionine [extracellular] + Na+ [extracellular] → lysine [extracellular] + methionine [cytosol] + Na+ [cytosol]
   Genes: SLC7A6
   Evidence: PMID 14770309, 14770310
   MetaNetX MNXR105843

850. MAR05911
   lysine [extracellular] + methionine [cytosol] → lysine [cytosol] + methionine [extracellular]
   Genes: SLC7A9 and SLC7A6 and SLC3A1
   Evidence: PMID 14770309, 14770310
   MetaNetX MNXR105907

851. MAR05852
   lysine [cytosol] + Na+ [extracellular] + tryptophan [extracellular] → lysine [extracellular] + Na+ [cytosol] + tryptophan [cytosol]
   Genes: SLC7A6
   Evidence: PMID 14770309, 14770310
   MetaNetX MNXR105848

852. MAR05912
   lysine [extracellular] + tryptophan [cytosol] → lysine [cytosol] + tryptophan [extracellular]
   Genes: SLC7A9 and SLC7A6 and SLC3A1
   Evidence: PMID 14770309, 14770310
   MetaNetX MNXR105908

853. MAR05857
   lysine [cytosol] + Na+ [extracellular] + phenylalanine [extracellular] → lysine [extracellular] + Na+ [cytosol] + phenylalanine [cytosol]
   Genes: SLC7A6
   Evidence: PMID 14770309, 14770310
   MetaNetX MNXR105853

854. MAR05913
   lysine [extracellular] + phenylalanine [cytosol] → lysine [cytosol] + phenylalanine [extracellular]
   Genes: SLC7A9 and SLC7A6 and SLC3A1
   Evidence: PMID 14770309, 14770310
   MetaNetX MNXR105909

855. MAR05862
   lysine [cytosol] + Na+ [extracellular] + tyrosine [extracellular] → lysine [extracellular] + Na+ [cytosol] + tyrosine [cytosol]
   Genes: SLC7A6
   Evidence: PMID 14770309, 14770310
   MetaNetX MNXR105858

856. MAR05914
   lysine [extracellular] + tyrosine [cytosol] → lysine [cytosol] + tyrosine [extracellular]
   Genes: SLC7A9 and SLC7A6 and SLC3A1
   Evidence: PMID 14770309, 14770310
   MetaNetX MNXR105910

857. MAR05872
   leucine [extracellular] + lysine [cytosol] + Na+ [extracellular] → leucine [cytosol] + lysine [extracellular] + Na+ [cytosol]
   Genes: SLC7A6
   Evidence: PMID 14770309, 14770310
   MetaNetX MNXR105868

858. MAR05085
   leucine [cytosol] → leucine [extracellular]
   Genes: (SLC7A8 and SLC3A2) or SLC7A2 or SLC7A5 or SLC36A1 or SLC7A1 or SLC43A1 or SLC7A7 or SLC7A3 or SLC43A2
   Evidence: PMID 12930836, 16288981, 911815, 10049700, 10574970, 11389679, 11557028, 11564694, 12824232, 14574404
   MetaNetX MNXR101057 Closed in the default model.

859. MAR05315
   leucine [extracellular] + Na+ [extracellular] → leucine [cytosol] + Na+ [cytosol]
   Genes: SLC7A2 or SLC6A15 or SLC38A1 or SLC38A2 or SLC38A4 or SLC7A1 or SLC7A3 or SLC3A2 or SLC6A19 or SLC6A14
   Evidence: PMID 12930836, 17322374
   MetaNetX MNXR101056 Closed in the default model.

860. MAR05505
   leucine [cytosol] + serine [extracellular] ⇌ leucine [extracellular] + serine [cytosol]
   Genes: SLC7A5
   Evidence: PMID 14770309, 14770310
   MetaNetX MNXR105544

861. MAR05516
   leucine [cytosol] + methionine [extracellular] ⇌ leucine [extracellular] + methionine [cytosol]
   Genes: SLC7A5 and SLC3A2
   Evidence: PMID 14770309, 14770310
   MetaNetX MNXR101477

862. MAR05526
   leucine [cytosol] + tryptophan [extracellular] ⇌ leucine [extracellular] + tryptophan [cytosol]
   Genes: SLC7A5
   Evidence: PMID 14770309, 14770310
   MetaNetX MNXR105564

863. MAR05543
   leucine [cytosol] + tyrosine [extracellular] ⇌ leucine [extracellular] + tyrosine [cytosol]
   Genes: SLC7A5
   Evidence: PMID 14770309, 14770310
   MetaNetX MNXR105574

864. MAR05557
   leucine [cytosol] + proline [extracellular] ⇌ leucine [extracellular] + proline [cytosol]
   Genes: SLC7A5
   Evidence: PMID 14770309, 14770310
   MetaNetX MNXR105588

865. MAR05559
   leucine [cytosol] + valine [extracellular] ⇌ leucine [extracellular] + valine [cytosol]
   Genes: SLC7A5
   Evidence: PMID 14770309, 14770310
   MetaNetX MNXR105184

866. MAR05560
   leucine [cytosol] + threonine [extracellular] ⇌ leucine [extracellular] + threonine [cytosol]
   Genes: SLC7A5
   Evidence: PMID 14770309, 14770310
   MetaNetX MNXR105590

867. MAR05561
   homoserine [cytosol] + leucine [extracellular] ⇌ homoserine [extracellular] + leucine [cytosol]
   Genes: SLC7A5
   Evidence: PMID 14770309, 14770310
   MetaNetX MNXR105591

868. MAR05510
   homoserine [cytosol] + serine [extracellular] ⇌ homoserine [extracellular] + serine [cytosol]
   Genes: SLC7A5
   Evidence: PMID 14770309, 14770310
   MetaNetX MNXR105549

869. MAR05521
   homoserine [cytosol] + methionine [extracellular] ⇌ homoserine [extracellular] + methionine [cytosol]
   Genes: SLC7A5
   Evidence: PMID 14770309, 14770310
   MetaNetX MNXR105559

870. MAR05548
   homoserine [cytosol] + tyrosine [extracellular] ⇌ homoserine [extracellular] + tyrosine [cytosol]
   Genes: SLC7A5
   Evidence: PMID 14770309, 14770310
   MetaNetX MNXR105579

871. MAR05566
   homoserine [cytosol] + proline [extracellular] ⇌ homoserine [extracellular] + proline [cytosol]
   Genes: SLC7A5
   Evidence: PMID 14770309, 14770310
   MetaNetX MNXR105595

872. MAR05573
   homoserine [cytosol] + valine [extracellular] ⇌ homoserine [extracellular] + valine [cytosol]
   Genes: SLC7A5
   Evidence: PMID 14770309, 14770310
   MetaNetX MNXR105602

873. MAR05575
   homoserine [cytosol] + threonine [extracellular] ⇌ homoserine [extracellular] + threonine [cytosol]
   Genes: SLC7A5
   Evidence: PMID 14770309, 14770310
   MetaNetX MNXR105604

874. MAR05577
   homoserine [cytosol] + isoleucine [extracellular] ⇌ homoserine [extracellular] + isoleucine [cytosol]
   Genes: SLC7A5
   Evidence: PMID 14770309, 14770310
   MetaNetX MNXR105606

875. MAR05800
   homoserine [extracellular] + Na+ [extracellular] + serine [cytosol] → homoserine [cytosol] + Na+ [cytosol] + serine [extracellular]
   Genes: SLC7A6
   Evidence: PMID 14770309, 14770310
   MetaNetX MNXR105797

876. MAR05441
   homoserine [cytosol] → homoserine [extracellular]
   Genes: SLC43A1
   Evidence: PMID 12930836, 16288981, 911815, 10049700, 10574970, 11389679, 11557028, 11564694, 12824232, 14574404
   MetaNetX MNXR100678 Closed in the default model.

877. MAR05801
   homoserine [extracellular] + methionine [cytosol] + Na+ [extracellular] → homoserine [cytosol] + methionine [extracellular] + Na+ [cytosol]
   Genes: SLC7A6
   Evidence: PMID 14770309, 14770310
   MetaNetX MNXR105798

878. MAR05531
   homoserine [cytosol] + tryptophan [extracellular] → homoserine [extracellular] + tryptophan [cytosol]
   Genes: SLC7A5 or ABCA1
   Evidence: PMID 14770309, 14770310
   MetaNetX MNXR105569 Closed in the default model.

879. MAR05802
   homoserine [extracellular] + Na+ [extracellular] + tryptophan [cytosol] → homoserine [cytosol] + Na+ [cytosol] + tryptophan [extracellular]
   Genes: SLC7A6
   Evidence: PMID 14770309, 14770310
   MetaNetX MNXR105799

880. MAR05540
   homoserine [cytosol] + phenylalanine [extracellular] → homoserine [extracellular] + phenylalanine [cytosol]
   Genes: SLC7A5 or ABCA1
   Evidence: PMID 14770309, 14770310
   MetaNetX MNXR105572 Closed in the default model.

881. MAR05803
   homoserine [extracellular] + Na+ [extracellular] + phenylalanine [cytosol] → homoserine [cytosol] + Na+ [cytosol] + phenylalanine [extracellular]
   Genes: SLC7A6
   Evidence: PMID 14770309, 14770310
   MetaNetX MNXR105800

882. MAR05645
   homoserine [cytosol] + Na+ [extracellular] + serine [extracellular] → homoserine [extracellular] + Na+ [cytosol] + serine [cytosol]
   Genes: SLC7A6 or SLC7A5
   Evidence: PMID 14770309, 14770310
   MetaNetX MNXR105657

883. MAR05804
   homoserine [extracellular] + Na+ [extracellular] + tyrosine [cytosol] → homoserine [cytosol] + Na+ [cytosol] + tyrosine [extracellular]
   Genes: SLC7A6
   Evidence: PMID 14770309, 14770310
   MetaNetX MNXR105801

884. MAR05660
   homoserine [cytosol] + methionine [extracellular] + Na+ [extracellular] → homoserine [extracellular] + methionine [cytosol] + Na+ [cytosol]
   Genes: SLC7A6 or SLC7A5
   Evidence: PMID 14770309, 14770310
   MetaNetX MNXR105672

885. MAR05806
   homoserine [extracellular] + leucine [cytosol] + Na+ [extracellular] → homoserine [cytosol] + leucine [extracellular] + Na+ [cytosol]
   Genes: SLC7A6
   Evidence: PMID 14770309, 14770310
   MetaNetX MNXR105803

886. MAR05675
   homoserine [cytosol] + Na+ [extracellular] + tryptophan [extracellular] → homoserine [extracellular] + Na+ [cytosol] + tryptophan [cytosol]
   Genes: SLC7A6 or SLC7A5
   Evidence: PMID 14770309, 14770310
   MetaNetX MNXR105687

887. MAR05807
   homoserine [extracellular] + Na+ [extracellular] + proline [cytosol] → homoserine [cytosol] + Na+ [cytosol] + proline [extracellular]
   Genes: SLC7A6
   Evidence: PMID 14770309, 14770310
   MetaNetX MNXR105804

888. MAR05690
   homoserine [cytosol] + Na+ [extracellular] + phenylalanine [extracellular] → homoserine [extracellular] + Na+ [cytosol] + phenylalanine [cytosol]
   Genes: SLC7A6
   Evidence: PMID 14770309, 14770310
   MetaNetX MNXR105702

889. MAR05809
   homoserine [extracellular] + Na+ [extracellular] + valine [cytosol] → homoserine [cytosol] + Na+ [cytosol] + valine [extracellular]
   Genes: SLC7A6
   Evidence: PMID 14770309, 14770310
   MetaNetX MNXR105806

890. MAR05705
   homoserine [cytosol] + Na+ [extracellular] + tyrosine [extracellular] → homoserine [extracellular] + Na+ [cytosol] + tyrosine [cytosol]
   Genes: SLC7A6
   Evidence: PMID 14770309, 14770310
   MetaNetX MNXR105717

891. MAR05810
   homoserine [extracellular] + Na+ [extracellular] + threonine [cytosol] → homoserine [cytosol] + Na+ [cytosol] + threonine [extracellular]
   Genes: SLC7A6
   Evidence: PMID 14770309, 14770310
   MetaNetX MNXR105807

892. MAR05735
   homoserine [cytosol] + leucine [extracellular] + Na+ [extracellular] → homoserine [extracellular] + leucine [cytosol] + Na+ [cytosol]
   Genes: SLC7A6
   Evidence: PMID 14770309, 14770310
   MetaNetX MNXR105742

893. MAR05811
   homoserine [extracellular] + isoleucine [cytosol] + Na+ [extracellular] → homoserine [cytosol] + isoleucine [extracellular] + Na+ [cytosol]
   Genes: SLC7A6
   Evidence: PMID 14770309, 14770310
   MetaNetX MNXR105808

894. MAR05750
   homoserine [cytosol] + Na+ [extracellular] + proline [extracellular] → homoserine [extracellular] + Na+ [cytosol] + proline [cytosol]
   Genes: SLC7A6
   Evidence: PMID 14770309, 14770310
   MetaNetX MNXR105757

895. MAR05897
   homoserine [extracellular] + lysine [cytosol] + Na+ [extracellular] → homoserine [cytosol] + lysine [extracellular] + Na+ [cytosol]
   Genes: SLC7A6
   Evidence: PMID 14770309, 14770310
   MetaNetX MNXR105893

896. MAR05780
   homoserine [cytosol] + Na+ [extracellular] + valine [extracellular] → homoserine [extracellular] + Na+ [cytosol] + valine [cytosol]
   Genes: SLC7A6
   Evidence: PMID 14770309, 14770310
   MetaNetX MNXR105782

897. MAR05899
   homoserine [extracellular] + Na+ [extracellular] + ornithine [cytosol] → homoserine [cytosol] + Na+ [cytosol] + ornithine [extracellular]
   Genes: SLC7A6
   Evidence: PMID 14770309, 14770310
   MetaNetX MNXR105895

898. MAR05795
   homoserine [cytosol] + Na+ [extracellular] + threonine [extracellular] → homoserine [extracellular] + Na+ [cytosol] + threonine [cytosol]
   Genes: SLC7A6
   Evidence: PMID 14770309, 14770310
   MetaNetX MNXR105792

899. MAR06379
   homoserine [extracellular] + Na+ [extracellular] → homoserine [cytosol] + Na+ [cytosol]
   Genes: SLC7A2 or SLC7A1 or SLC7A3
   Evidence: PMID 12845534, 10823827, 11452978, 15632147
   MetaNetX MNXR100677 Closed in the default model.

900. MAR05826
   homoserine [cytosol] + isoleucine [extracellular] + Na+ [extracellular] → homoserine [extracellular] + isoleucine [cytosol] + Na+ [cytosol]
   Genes: SLC7A6
   Evidence: PMID 14770309, 14770310
   MetaNetX MNXR105823

901. MAR06383
   H+ [cytosol] + homoserine [extracellular] + Na+ [extracellular] → H+ [extracellular] + homoserine [cytosol] + Na+ [cytosol]
   Genes: SLC7A2 or SLC7A1 or SLC7A3
   Evidence: PMID 12845534
   MetaNetX MNXR100677 Closed in the default model.

902. MAR05921
   homoserine [cytosol] + lysine [extracellular] → homoserine [extracellular] + lysine [cytosol]
   Genes: SLC7A9 and SLC7A6 and SLC3A1
   Evidence: PMID 14770309, 14770310
   MetaNetX MNXR105917

903. MAR05877
   lysine [cytosol] + Na+ [extracellular] + proline [extracellular] → lysine [extracellular] + Na+ [cytosol] + proline [cytosol]
   Genes: SLC7A6
   Evidence: PMID 14770309, 14770310
   MetaNetX MNXR105873

904. MAR05916
   leucine [cytosol] + lysine [extracellular] → leucine [extracellular] + lysine [cytosol]
   Genes: SLC7A9 and SLC7A6 and SLC3A1
   Evidence: PMID 14770309, 14770310
   MetaNetX MNXR105912

905. MAR05562
   isoleucine [cytosol] + leucine [extracellular] ⇌ isoleucine [extracellular] + leucine [cytosol]
   Genes: SLC7A5
   Evidence: PMID 14770309, 14770310
   MetaNetX MNXR100817

906. MAR05511
   isoleucine [cytosol] + serine [extracellular] ⇌ isoleucine [extracellular] + serine [cytosol]
   Genes: SLC7A5
   Evidence: PMID 14770309, 14770310
   MetaNetX MNXR105550

907. MAR05522
   isoleucine [cytosol] + methionine [extracellular] ⇌ isoleucine [extracellular] + methionine [cytosol]
   Genes: SLC7A5
   Evidence: PMID 14770309, 14770310
   MetaNetX MNXR105560

908. MAR05549
   isoleucine [cytosol] + tyrosine [extracellular] ⇌ isoleucine [extracellular] + tyrosine [cytosol]
   Genes: SLC7A5
   Evidence: PMID 14770309, 14770310
   MetaNetX MNXR105580

909. MAR05567
   isoleucine [cytosol] + proline [extracellular] ⇌ isoleucine [extracellular] + proline [cytosol]
   Genes: SLC7A5
   Evidence: PMID 14770309, 14770310
   MetaNetX MNXR105596

910. MAR05574
   isoleucine [cytosol] + valine [extracellular] ⇌ isoleucine [extracellular] + valine [cytosol]
   Genes: SLC7A5
   Evidence: PMID 14770309, 14770310
   MetaNetX MNXR105603

911. MAR05576
   isoleucine [cytosol] + threonine [extracellular] ⇌ isoleucine [extracellular] + threonine [cytosol]
   Genes: SLC7A5
   Evidence: PMID 14770309, 14770310
   MetaNetX MNXR105605

912. MAR05815
   isoleucine [extracellular] + Na+ [extracellular] + serine [cytosol] → isoleucine [cytosol] + Na+ [cytosol] + serine [extracellular]
   Genes: SLC7A6
   Evidence: PMID 14770309, 14770310
   MetaNetX MNXR105812

913. MAR05532
   isoleucine [cytosol] + tryptophan [extracellular] → isoleucine [extracellular] + tryptophan [cytosol]
   Genes: SLC7A5 or ABCA1
   Evidence: PMID 14770309, 14770310
   MetaNetX MNXR105570 Closed in the default model.

914. MAR05816
   isoleucine [extracellular] + methionine [cytosol] + Na+ [extracellular] → isoleucine [cytosol] + methionine [extracellular] + Na+ [cytosol]
   Genes: SLC7A6
   Evidence: PMID 14770309, 14770310
   MetaNetX MNXR105813

915. MAR05541
   isoleucine [cytosol] + phenylalanine [extracellular] → isoleucine [extracellular] + phenylalanine [cytosol]
   Genes: SLC7A5 or ABCA1
   Evidence: PMID 14770309, 14770310
   MetaNetX MNXR100819 Closed in the default model.

916. MAR05817
   isoleucine [extracellular] + Na+ [extracellular] + tryptophan [cytosol] → isoleucine [cytosol] + Na+ [cytosol] + tryptophan [extracellular]
   Genes: SLC7A6
   Evidence: PMID 14770309, 14770310
   MetaNetX MNXR105814

917. MAR05646
   isoleucine [cytosol] + Na+ [extracellular] + serine [extracellular] → isoleucine [extracellular] + Na+ [cytosol] + serine [cytosol]
   Genes: SLC7A6 or SLC7A5
   Evidence: PMID 14770309, 14770310
   MetaNetX MNXR105658

918. MAR05818
   isoleucine [extracellular] + Na+ [extracellular] + phenylalanine [cytosol] → isoleucine [cytosol] + Na+ [cytosol] + phenylalanine [extracellular]
   Genes: SLC7A6
   Evidence: PMID 14770309, 14770310
   MetaNetX MNXR105815

919. MAR05661
   isoleucine [cytosol] + methionine [extracellular] + Na+ [extracellular] → isoleucine [extracellular] + methionine [cytosol] + Na+ [cytosol]
   Genes: SLC7A6 or SLC7A5
   Evidence: PMID 14770309, 14770310
   MetaNetX MNXR105673

920. MAR05819
   isoleucine [extracellular] + Na+ [extracellular] + tyrosine [cytosol] → isoleucine [cytosol] + Na+ [cytosol] + tyrosine [extracellular]
   Genes: SLC7A6
   Evidence: PMID 14770309, 14770310
   MetaNetX MNXR105816

921. MAR05676
   isoleucine [cytosol] + Na+ [extracellular] + tryptophan [extracellular] → isoleucine [extracellular] + Na+ [cytosol] + tryptophan [cytosol]
   Genes: SLC7A6 or SLC7A5
   Evidence: PMID 14770309, 14770310
   MetaNetX MNXR105688

922. MAR05821
   isoleucine [extracellular] + leucine [cytosol] + Na+ [extracellular] → isoleucine [cytosol] + leucine [extracellular] + Na+ [cytosol]
   Genes: SLC7A6
   Evidence: PMID 14770309, 14770310
   MetaNetX MNXR105818

923. MAR05691
   isoleucine [cytosol] + Na+ [extracellular] + phenylalanine [extracellular] → isoleucine [extracellular] + Na+ [cytosol] + phenylalanine [cytosol]
   Genes: SLC7A6
   Evidence: PMID 14770309, 14770310
   MetaNetX MNXR105703

924. MAR05822
   isoleucine [extracellular] + Na+ [extracellular] + proline [cytosol] → isoleucine [cytosol] + Na+ [cytosol] + proline [extracellular]
   Genes: SLC7A6
   Evidence: PMID 14770309, 14770310
   MetaNetX MNXR105819

925. MAR05706
   isoleucine [cytosol] + Na+ [extracellular] + tyrosine [extracellular] → isoleucine [extracellular] + Na+ [cytosol] + tyrosine [cytosol]
   Genes: SLC7A6
   Evidence: PMID 14770309, 14770310
   MetaNetX MNXR105718

926. MAR05824
   isoleucine [extracellular] + Na+ [extracellular] + valine [cytosol] → isoleucine [cytosol] + Na+ [cytosol] + valine [extracellular]
   Genes: SLC7A6
   Evidence: PMID 14770309, 14770310
   MetaNetX MNXR105821

927. MAR05736
   isoleucine [cytosol] + leucine [extracellular] + Na+ [extracellular] → isoleucine [extracellular] + leucine [cytosol] + Na+ [cytosol]
   Genes: SLC7A6
   Evidence: PMID 14770309, 14770310
   MetaNetX MNXR105743

928. MAR05825
   isoleucine [extracellular] + Na+ [extracellular] + threonine [cytosol] → isoleucine [cytosol] + Na+ [cytosol] + threonine [extracellular]
   Genes: SLC7A6
   Evidence: PMID 14770309, 14770310
   MetaNetX MNXR105822

929. MAR05751
   isoleucine [cytosol] + Na+ [extracellular] + proline [extracellular] → isoleucine [extracellular] + Na+ [cytosol] + proline [cytosol]
   Genes: SLC7A6
   Evidence: PMID 14770309, 14770310
   MetaNetX MNXR105758

930. MAR05902
   isoleucine [extracellular] + lysine [cytosol] + Na+ [extracellular] → isoleucine [cytosol] + lysine [extracellular] + Na+ [cytosol]
   Genes: SLC7A6
   Evidence: PMID 14770309, 14770310
   MetaNetX MNXR105898

931. MAR05781
   isoleucine [cytosol] + Na+ [extracellular] + valine [extracellular] → isoleucine [extracellular] + Na+ [cytosol] + valine [cytosol]
   Genes: SLC7A6
   Evidence: PMID 14770309, 14770310
   MetaNetX MNXR105783

932. MAR05904
   isoleucine [extracellular] + Na+ [extracellular] + ornithine [cytosol] → isoleucine [cytosol] + Na+ [cytosol] + ornithine [extracellular]
   Genes: SLC7A6
   Evidence: PMID 14770309, 14770310
   MetaNetX MNXR105900

933. MAR05796
   isoleucine [cytosol] + Na+ [extracellular] + threonine [extracellular] → isoleucine [extracellular] + Na+ [cytosol] + threonine [cytosol]
   Genes: SLC7A6
   Evidence: PMID 14770309, 14770310
   MetaNetX MNXR105793

934. MAR09594
   chloride [extracellular] + isoleucine [extracellular] + 2 Na+ [extracellular] → chloride [cytosol] + isoleucine [cytosol] + 2 Na+ [cytosol]
   Genes: SLC6A9 or SLC6A14 Closed in the default model.

935. MAR05922
   isoleucine [cytosol] + lysine [extracellular] → isoleucine [extracellular] + lysine [cytosol]
   Genes: SLC7A9 and SLC7A6 and SLC3A1
   Evidence: PMID 14770309, 14770310
   MetaNetX MNXR105918

936. Iso-Leucine Transport by B0At3
   chloride [extracellular] + isoleucine [extracellular] + Na+ [extracellular] → chloride [cytosol] + isoleucine [cytosol] + Na+ [cytosol]
   Genes: CLTRN and SLC6A18 Closed in the default model.

937. MAR05954
   isoleucine [cytosol] + ornithine [extracellular] → isoleucine [extracellular] + ornithine [cytosol]
   Genes: SLC7A9 and SLC7A6 and SLC3A1
   Evidence: PMID 14770309, 14770310
   MetaNetX MNXR105948

938. MAR05844
   Na+ [extracellular] + ornithine [cytosol] + serine [extracellular] → Na+ [cytosol] + ornithine [extracellular] + serine [cytosol]
   Genes: SLC7A6
   Evidence: PMID 14770309, 14770310
   MetaNetX MNXR105840

939. MAR05094
   ornithine [extracellular] → ornithine [cytosol]
   Genes: SLC7A2 or SLC38A4 or SLC7A1 or SLC7A3
   Evidence: PMID 14770310, 11004451, 15465786, 16082501, 17466261, 7718542, 10049700, 10072483, 10391915, 10574970, 11311135, 11389679, 11557028, 11564694, 11742812, 11827462, 12117417, 12824232, 14574404, 7690540, 9751058, 9759917, 12883891, 16288981, 1904693, 4424190, 6432599, 9868191 Closed in the default model.

940. MAR05849
   methionine [extracellular] + Na+ [extracellular] + ornithine [cytosol] → methionine [cytosol] + Na+ [cytosol] + ornithine [extracellular]
   Genes: SLC7A6
   Evidence: PMID 14770309, 14770310
   MetaNetX MNXR105845

941. MAR05500
   methionine [cytosol] + serine [extracellular] ⇌ methionine [extracellular] + serine [cytosol]
   Genes: SLC7A5
   Evidence: PMID 14770309, 14770310
   MetaNetX MNXR105539

942. MAR05512
   methionine [cytosol] + tryptophan [extracellular] ⇌ methionine [extracellular] + tryptophan [cytosol]
   Genes: SLC7A5
   Evidence: PMID 14770309, 14770310
   MetaNetX MNXR105551

943. MAR05513
   methionine [cytosol] + phenylalanine [extracellular] ⇌ methionine [extracellular] + phenylalanine [cytosol]
   Genes: SLC7A5
   Evidence: PMID 14770309, 14770310
   MetaNetX MNXR105552

944. MAR05514
   methionine [cytosol] + tyrosine [extracellular] ⇌ methionine [extracellular] + tyrosine [cytosol]
   Genes: SLC7A5
   Evidence: PMID 14770309, 14770310
   MetaNetX MNXR105553

945. MAR05517
   methionine [cytosol] + proline [extracellular] ⇌ methionine [extracellular] + proline [cytosol]
   Genes: SLC7A5
   Evidence: PMID 14770309, 14770310
   MetaNetX MNXR105555

946. MAR05519
   methionine [cytosol] + valine [extracellular] ⇌ methionine [extracellular] + valine [cytosol]
   Genes: SLC7A5
   Evidence: PMID 14770309, 14770310
   MetaNetX MNXR105557

947. MAR05520
   methionine [cytosol] + threonine [extracellular] ⇌ methionine [extracellular] + threonine [cytosol]
   Genes: SLC7A5
   Evidence: PMID 14770309, 14770310
   MetaNetX MNXR105558

948. MAR05650
   methionine [extracellular] + Na+ [extracellular] + serine [cytosol] → methionine [cytosol] + Na+ [cytosol] + serine [extracellular]
   Genes: SLC7A6 or SLC7A5
   Evidence: PMID 14770309, 14770310
   MetaNetX MNXR105662

949. MAR05635
   methionine [cytosol] + Na+ [extracellular] + serine [extracellular] → methionine [extracellular] + Na+ [cytosol] + serine [cytosol]
   Genes: SLC7A6 or SLC7A5
   Evidence: PMID 14770309, 14770310
   MetaNetX MNXR105650

950. MAR05651
   methionine [extracellular] + Na+ [extracellular] + tryptophan [cytosol] → methionine [cytosol] + Na+ [cytosol] + tryptophan [extracellular]
   Genes: SLC7A6 or SLC7A5
   Evidence: PMID 14770309, 14770310
   MetaNetX MNXR105663

951. MAR05666
   methionine [cytosol] + Na+ [extracellular] + tryptophan [extracellular] → methionine [extracellular] + Na+ [cytosol] + tryptophan [cytosol]
   Genes: SLC7A6 or SLC7A5
   Evidence: PMID 14770309, 14770310
   MetaNetX MNXR105678

952. MAR05652
   methionine [extracellular] + Na+ [extracellular] + phenylalanine [cytosol] → methionine [cytosol] + Na+ [cytosol] + phenylalanine [extracellular]
   Genes: SLC7A6 or SLC7A5
   Evidence: PMID 14770309, 14770310
   MetaNetX MNXR105664

953. MAR05681
   methionine [cytosol] + Na+ [extracellular] + phenylalanine [extracellular] → methionine [extracellular] + Na+ [cytosol] + phenylalanine [cytosol]
   Genes: SLC7A6
   Evidence: PMID 14770309, 14770310
   MetaNetX MNXR105693

954. MAR05653
   methionine [extracellular] + Na+ [extracellular] + tyrosine [cytosol] → methionine [cytosol] + Na+ [cytosol] + tyrosine [extracellular]
   Genes: SLC7A6 or SLC7A5
   Evidence: PMID 14770309, 14770310
   MetaNetX MNXR105665

955. MAR05696
   methionine [cytosol] + Na+ [extracellular] + tyrosine [extracellular] → methionine [extracellular] + Na+ [cytosol] + tyrosine [cytosol]
   Genes: SLC7A6
   Evidence: PMID 14770309, 14770310
   MetaNetX MNXR105708

Subsystem: Transport reactions